Listeria monocytogenes EGD-e (ModelSEED/ProjectNotebooks): Pentose and glucuronate interconversions
Organism: Listeria monocytogenes EGD
3 reactions and 3 genes.
The model file names no subsystems; reactions are grouped by the subsystem or pathway that their identifiers have in BiGG, VMH, KEGG or MetaCyc, so a group may be only a fragment of its pathway.

1. L-Arabitol:NADP+ 1-oxidoreductase, EC 1.1.1.21
   L-Lyxitol + NADP <-> NADPH + H+ + L-Arabinose  (cytosol)
   Genes: peg_817

2. UTP:alpha-D-glucose-1-phosphate uridylyltransferase, EC 2.7.7.9
   Glucose-1-phosphate + UTP <-> PPi + UDP-glucose  (cytosol)
   Genes: peg_1070

3. ATP:L-rhamnulose 1-phosphotransferase, EC 2.7.1.5
   ATP + L-Lyxulose <-> ADP + L-Xylulose 1-phosphate  (cytosol)
   Genes: peg_2838